Path2Models BMID000000142478: Folate biosynthesis
Organism: Hydrogenobaculum sp. HO
18 reactions and 14 genes.
The model assigns no subsystems; reactions are grouped by the KEGG pathway of their KEGG reaction, so a group may be only a fragment of its pathway. Arrows are two-way because the pipeline did not curate directions.

- chorismate(2-) + L-glutamine zwitterion ⇌ 4-amino-4-deoxychorismate(1-) + L-glutamate in the intracellular. chorismate:L-glutamine aminotransferase (EC 2.6.1.85), encoded by HydHO_1322.
- H(+) + pyruvate + 4-aminobenzoate ⇌ 4-amino-4-deoxychorismate(1-) in the intracellular. 4-amino-4-deoxychorismate pyruvate-lyase (EC 4.1.3.38), encoded by HydHO_1323.
- Tetrahydrofolyl-[Glu](n) + ATP + L-glutamate ⇌ Tetrahydrofolyl-[Glu](n) + ADP + phosphate in the intracellular. Tetrahydrofolyl-[Glu](n):L-glutamate gamma-ligase (ADP-forming) (EC 6.3.2.17), encoded by HydHO_1571.
- ATP + (6S)-5,6,7,8-tetrahydrofolate + L-glutamate ⇌ a tetrahydrofolate-glutamate + ADP + phosphate in the intracellular. Tetrahydrofolate:L-glutamate gamma-ligase (ADP-forming) (EC 6.3.2.17), encoded by HydHO_1571.
- H(+) + dihydrofolate(2-) + ADP + phosphate ⇌ ATP + L-glutamate + 7,8-dihydropteroate in the intracellular. 7,8-dihydropteroate:L-glutamate ligase (ADP-forming) (EC 6.3.2.12, 6.3.2.17), encoded by HydHO_1571.
- 2-Amino-4-hydroxy-6-hydroxymethyl-7,8-dihydropteridine diphosphate + 4-aminobenzoate ⇌ diphosphate(3-) + 7,8-dihydropteroate in the intracellular. 2-amino-4-hydroxy-6-hydroxymethyl-7,8-dihydropteridine-diphosphate:4-aminobenzoate 2-amino-4-hydroxydihydropteridine-6-methenyltransferase (EC 2.5.1.15), encoded by HydHO_0005.
- H2O + 7,8-dihydropteroate ⇌ 4-aminobenzoate + 2-amino-6-(hydroxymethyl)-7,8-dihydropteridin-4-ol in the intracellular. 2-amino-4-hydroxy-6-hydroxymethyl-7,8-dihydropteridine:4-aminobenzoate 2-amino-4-hydroxydihydropteridine-6-methenyltransferase (EC 2.5.1.15), encoded by HydHO_0005.
- H(+) + 2-Amino-4-hydroxy-6-hydroxymethyl-7,8-dihydropteridine diphosphate + AMP ⇌ ATP + 2-amino-6-(hydroxymethyl)-7,8-dihydropteridin-4-ol in the intracellular. ATP:2-amino-4-hydroxy-6-hydroxymethyl-7,8-dihydropteridine 6'-pyrophosphotransferase (EC 2.7.6.3), encoded by HydHO_0536.
- H2O + GTP ⇌ diphosphate(3-) + cyclic pyranopterin monophosphate hydrate in the intracellular. GTP 8,9-lyase (cyclic pyranopterin monophosphate-forming) (EC 4.1.99.18), encoded by HydHO_1519.
- cyclic pyranopterin monophosphate hydrate + 2 a sulfur acceptor ⇌ Molybdopterin in the intracellular. R09395, encoded by HydHO_0659 or HydHO_1520.
- H(+) + H2O + GTP ⇌ Formamidopyrimidine nucleoside triphosphate in the intracellular. GTP 8,9-hydrolase (EC 3.5.4.16), encoded by HydHO_0022.
- H2O + Formamidopyrimidine nucleoside triphosphate ⇌ 2 H(+) + formate + triaminopyrimidine triphosphate in the intracellular. formamidopyrimidine nucleoside triphosphate amidohydrolase (EC 3.5.4.16), encoded by HydHO_0022.
- H(+) + triaminopyrimidine triphosphate ⇌ 2,5-Diamino-6-(5'-triphosphoryl-3',4'-trihydroxy-2'-oxopentyl)- amino-4-oxopyrimidine in the intracellular. 2,5-Diaminopyrimidine nucleoside triphosphate mutase (EC 3.5.4.16), encoded by HydHO_0022.
- H(+) + H2O + 7,8-dihydroneopterin 3'-triphosphate(4-) ⇌ 2,5-Diamino-6-(5'-triphosphoryl-3',4'-trihydroxy-2'-oxopentyl)- amino-4-oxopyrimidine in the intracellular. 2-Amino-4-hydroxy-6-(erythro-1,2,3-trihydroxypropyl) dihydropteridine triphosphate hydrolase (EC 3.5.4.16), encoded by HydHO_0022.
- H(+) + H2O + 7-cyano-7-deazaguanine + ADP + phosphate ⇌ NH4(+) + ATP + 7-carboxy-7-deazaguanine in the intracellular. 7-carboxy-7-carbaguanine:ammonia ligase (ADP-forming) (EC 6.3.4.20), encoded by HydHO_0031 or HydHO_0492.
- 3 H(+) + 7-cyano-7-deazaguanine + 2 NADPH ⇌ 7-ammoniomethyl-7-deazaguanine + 2 NADP(+) in the intracellular. 7-aminomethyl-7-carbaguanine:NADP+ oxidoreductase (EC 1.7.1.13), encoded by HydHO_1180.
- H(+) + triphosphate(4-) + 6-pyruvoyl-5,6,7,8-tetrahydropterin ⇌ H(+) + 7,8-dihydroneopterin 3'-triphosphate(4-) in the intracellular. 2-amino-4-hydroxy-6-(erythro-1,2,3-trihydroxypropyl) dihydropteridine triphosphate lyase (EC 4.2.3.12), encoded by HydHO_1124 or HydHO_1278.
- H(+) + H2O + 7,8-dihydroneopterin 3'-triphosphate(4-) ⇌ 2 H(+) + 6-carboxy-5,6,7,8-tetrahydropterin + triphosphate(4-) + acetaldehyde in the intracellular. 7,8-dihydroneopterin 3'-triphosphate acetaldehyde-lyase (6-carboxy-5,6,7,8-tetrahydropterin and triphosphate-forming) (EC 4.1.2.50), encoded by HydHO_1124 or HydHO_1278.